Pentose and glucuronate interconversions in Bacteroides sp. CAG:770
Subsystem of 1262751.0 (lanl/friendlyNets), a genome-scale metabolic model of Bacteroides sp. CAG:770. It holds 3 reactions and 3 genes.
The model file names no subsystems; reactions are grouped by the subsystem or pathway that their identifiers have in BiGG, VMH, KEGG or MetaCyc, so a group may be only a fragment of its pathway.

1. UDP-glucose:NAD+ 6-oxidoreductase, EC 1.1.1.22
   2 NAD + UDP-glucose + H2O <-> 2 NADH + UDPglucuronate + 3 H+  (cytosol)
   Genes: CDC62807.1

2. 5-Dehydro-4-deoxy-D-glucuronate ketol-isomerase, EC 5.3.1.17
   5-Dehydro-4-deoxy-D-glucuronate <-> 2,5-Diketo-3-deoxy-D-gluconate  (cytosol)
   Genes: CDC65957.1

3. L-Arabitol:NADP+ 1-oxidoreductase, EC 1.1.1.21
   L-Lyxitol + NADP <-> L-Arabinose + NADPH + H+  (cytosol)
   Genes: CDC64554.1